Miscellaneous in Escherichia coli DEC3B
Subsystem of AGORA2 Escherichia coli DEC3B, a genome-scale metabolic model of Escherichia coli DEC3B, version 2.01. It holds 17 reactions and 32 genes.

reaction | equation | compartment | EC | gene rule | PMID
ADP:alpha-D-aldose-1-phosphate adenylyltransferase | ADP + beta-L-Aldose 1-phosphate <-> ADP-aldose + phosphate | cytosol | - | WP_001090366.1 | -
Amide hydrolase | Amide + H2O <-> R total + Ammonium | cytosol | - | WP_001301638.1 or BE79_RS02615 | -
cyclic 2,3-diphosphoglycerate synthase | 2,3-bisphosphonato-D-glycerate(5-) + ATP + H+ <-> ADP + Cyclic 2,3-bisphospho-D-glycerate + phosphate | cytosol | - | WP_001219242.1 or BE79_RS08880 | -
D-Glyceraldehyde 3-phosphate phosphatase | L-arginine + Glyceraldehyde 3-phosphate <-> H+ + L-N2-(2-Carboxyethyl)arginine + phosphate | cytosol | - | BE79_RS06635 or WP_000357265.1 | -
Carboxylic Acid Dissociation | CO2 + H2O <-> H+ + Bicarbonate | cytosol | 4.2.1.1 | (BE79_RS00105 or BE79_RS23640 or WP_000658652.1) or WP_000651595.1 | -
Peptidylproline Cis-Trans-Isomerase | Peptidylproline-(Omega=0) <-> Peptidylproline-(Omega=180) | cytosol | 5.2.1.8 | WP_000861334.1 | -
S-Adenosyl-L-Methionine:tRNA Guanine N7-Methyltransferase; | tRNA-Containing-N7-Methylguanine + S-Adenosyl-L-homocysteine + H+ <-> tRNA-Guanine + S-Adenosyl-L-methionine | cytosol | 2.1.1.33 | WP_071781922.1 | -
S-Adenosyl-L-Methionine:2- (3-Carboxy-3-Aminopropyl)-L-Histidine Methyltransferase | Peptide-2-[3-Carboxy-3-(Methylammonio)Propyl]-L-Histidine + S-Adenosyl-L-homocysteine + H+ <-> Peptide-2-(3-Carboxy-3-Aminopropyl)-L-Histidine + S-Adenosyl-L-methionine | cytosol | 2.1.1.98 | WP_000068725.1 or BE79_RS18825 or WP_000838077.1 | -
Aminoacyl-tRNA Aminoacylhydrolase | N-Substituted-Aminoacyl-tRNA + H2O -> N-Substituted-Amino-Acid + tRNA | cytosol | 3.1.1.29 | BE79_RS03315 | -
alcohol:NAD+ oxidoreductase | 2-Hydroxymethylnaphthalene + NAD+ <-> 2-Naphthaldehyde + H+ + NADH | cytosol | - | BE79_RS17430 or BE79_RS23700 or BE79_RS04640 or BE79_RS16200 or BE79_RS01270 | -
alcohol:NAD+ oxidoreductase | 1-Hydroxymethylnaphthalene + NAD+ <-> 1-Naphthaldehyde + H+ + NADH | cytosol | - | BE79_RS23700 or BE79_RS17430 or BE79_RS16200 or BE79_RS01270 or BE79_RS04640 | -
Orthophosphoric-monoester phosphohydrolase (alkaline optimum) | H2O + Phosphate monoester <-> H+ + alcohol + phosphate | cytosol | - | WP_000985542.1 or WP_000114286.1 | -
NAD+:peptide-diphthamide N-(ADP-D-ribosyl)transferase | NAD+ + Peptide diphthamide <-> H+ + Nicotinamide + Peptide N-(ADP-D-ribosyl)diphthamide | cytosol | - | WP_000477811.1 or BE79_RS00790 | -
primary_alcohol:NAD+ oxidoreductase | Primary alcohol + NAD+ <-> Aldehyde + H+ + NADH | cytosol | - | BE79_RS04640 or BE79_RS16200 or BE79_RS01270 or BE79_RS17430 or BE79_RS23700 | -
[Acetyl-CoA carboxylase] phosphate phosphohydrolase | [Acetyl-CoA carboxylase] phosphate + H2O <-> [Acetyl-CoA carboxylase] + H+ + phosphate | cytosol | - | WP_000057871.1 or WP_000482901.1 | -
Peroxidase (Multiple Substrates) | Hydrogen peroxide + methanol -> formaldehyde + 2 H2O | cytosol | 1.11.1.21, 1.11.1.6, 1.11.1.7 | (BE79_RS16920 or BE79_RS02680 or WP_000488340.1 or BE79_RS14185) or (BE79_RS16920 or BE79_RS02680) | -
Secondary_alcohol:NAD+ oxidoreductase | Secondary alcohol + NAD+ <-> H+ + Ketone + NADH | cytosol | - | BE79_RS04640 or BE79_RS16200 or BE79_RS01270 or BE79_RS17430 or BE79_RS23700 | -